# Cardiolipin Biosynthesis CL(i-14:0/a-13:0/i-21:0/a-13:0) (SMP0061102, PW062053)

Organism: Homo sapiens
Category: Disease

## Summary
Cardiolipin (CL) is an important component of the inner mitochondrial membrane where it constitutes about 20% of the total lipid composition. It is essential for the optimal function of numerous enzymes that are involved in mitochondrial energy metabolism. (Wikipedia) Cardiolipin biosynthesis occurs mainly in the mitochondria, but there also exists an alternative synthesis route for CDP-diacylglycerol that takes place in the endoplasmic reticulum. This second route may supplement this pathway. All membrane-localized enzymes are coloured dark green in the image. First, dihydroxyacetone phosphate (or glycerone phosphate) from glycolysis is used by the cytosolic enzyme glycerol-3-phosphate dehydrogenase [NAD(+)] to synthesize sn-glycerol 3-phosphate. Second, the mitochondrial outer membrane enzyme glycerol-3-phosphate acyltransferase esterifies an acyl-group to the sn-1 position of sn-glycerol 3-phosphate to form 1-acyl-sn-glycerol 3-phosphate (lysophosphatidic acid or LPA). Third, the enzyme 1-acyl-sn-glycerol-3-phosphate acyltransferase converts LPA into phosphatidic acid (PA or 1,2-diacyl-sn-glycerol 3-phosphate) by esterifying an acyl-group to the sn-2 position of the glycerol backbone. PA is then transferred to the inner mitochondrial membrane to continue cardiolipin synthesis. Fourth, magnesium-dependent phosphatidate cytidylyltransferase catalyzes the conversion of PA into CDP-diacylglycerol. Fifth, CDP-diacylglycerol--glycerol-3-phosphate 3-phosphatidyltransferase synthesizes phosphatidylglycerophosphate (PGP). Sixth, phosphatidylglycerophosphatase and protein-tyrosine phosphatase dephosphorylates PGP to form phosphatidylglycerol (PG). Last, cardiolipin synthase catalyzes the synthesis of cardiolipin by transferring a phosphatidyl group from a second CDP-diacylglycerol to PG. It requires a divalent metal cation cofactor. Newly synthesized cardiolipins undergo remodeling, a process carried out by the enzyme tafazzin. A mutated tafazzin gene disrupts this post-synthetic remodeling and causes Barth syndrome (BTHS), an X-linked human disease (PMID: 16973164). BTHS patients seem to lack acyl specificity and consequently, many potential cardiolipin species can exist (PMID: 16226238).

## Reactions
1. NADH + Dihydroxyacetone phosphate + Hydrogen Ion => NAD + Glycerol 3-phosphate; catalyst: Glycerol-3-phosphate dehydrogenase [NAD(+)], cytoplasmic (GPD1)
2. Isotetradecanoyl-CoA + Glycerol 3-phosphate => Coenzyme A + LPA(i-14:0/0:0); catalyst: Glycerol-3-phosphate acyltransferase 1, mitochondrial (GPAM)
3. LPA(i-14:0/0:0) + Anteisotridecanoyl-CoA => Coenzyme A + PA(i-14:0/a-13:0); catalyst: 1-acyl-sn-glycerol-3-phosphate acyltransferase epsilon (AGPAT5)
4. Cytidine triphosphate + PA(i-14:0/a-13:0) => CDP-DG(i-14:0/a-13:0) + Pyrophosphate; catalyst: Phosphatidate cytidylyltransferase 2 (CDS2); EC 2.7.7.41
5. CDP-DG(i-14:0/a-13:0) + Glycerol 3-phosphate => Cytidine monophosphate + PGP(i-14:0/a-13:0); catalyst: CDP-diacylglycerol--glycerol-3-phosphate 3-phosphatidyltransferase, mitochondrial (PGS1); EC 2.7.8.5
6. Water + PGP(i-14:0/a-13:0) => PG(i-14:0/a-13:0) + Phosphate; catalyst: Phosphatidylglycerophosphatase and protein-tyrosine phosphatase 1 (PTPMT1)
7. PG(i-14:0/a-13:0) + CDP-DG(i-21:0/a-13:0) => Cytidine monophosphate + CL(i-14:0/a-13:0/i-21:0/a-13:0); catalyst: Cardiolipin synthase (CRLS1)

## Linked pathways
Glycolysis via Dihydroxyacetone phosphate

## Proteins
Phosphatidate cytidylyltransferase 2 (CDS2, O95674); Cardiolipin synthase (CRLS1, Q9UJA2); CDP-diacylglycerol--glycerol-3-phosphate 3-phosphatidyltransferase, mitochondrial (PGS1, Q32NB8); Glycerol-3-phosphate acyltransferase 1, mitochondrial (GPAM, Q9HCL2); Glycerol-3-phosphate dehydrogenase [NAD(+)], cytoplasmic (GPD1, P21695); Phosphatidylglycerophosphatase and protein-tyrosine phosphatase 1 (PTPMT1, Q8WUK0); 1-acyl-sn-glycerol-3-phosphate acyltransferase epsilon (AGPAT5, Q9NUQ2)

## Metabolites
Anteisotridecanoyl-CoA; CDP-DG(i-14:0/a-13:0); CDP-DG(i-21:0/a-13:0); CL(i-14:0/a-13:0/i-21:0/a-13:0); Coenzyme A; Cytidine monophosphate; Cytidine triphosphate; Dihydroxyacetone phosphate; Glycerol 3-phosphate; Hydrogen Ion; Isotetradecanoyl-CoA; LPA(i-14:0/0:0); NAD; NADH; PA(i-14:0/a-13:0); PG(i-14:0/a-13:0); PGP(i-14:0/a-13:0); Phosphate; Pyrophosphate; Water

## References
PMID 16678169, PMID 21173190, PMID 22409430, PMID 18238778, PMID 16460752, PMID 24549054, PMID 7772607, PMID 14702039, PMID 17974005